Pathway: Acarbose and validamycin biosynthesis - Aeromonas hydrophila AL06-06
KEGG pathway ahh00525
Organism: Aeromonas hydrophila AL06-06 (Prokaryotes > Bacteria > other Gammaproteobacteria > Aeromonas)
Projected from a reference pathway through KEGG orthologs, so not all of it need apply to this organism.
Only part of this genome's gene assignments is listed here.
Class: Metabolism > Biosynthesis of other secondary metabolites

Reactions
D-Glucose 1-phosphate => dTDP-glucose. dTTP + D-Glucose 1-phosphate <=> Diphosphate + dTDP-glucose (R02328, EC 2.7.7.24). Catalysed by glucose-1-phosphate thymidylyltransferase: RY45_14995.
dTDP-glucose => dTDP-4-oxo-6-deoxy-D-glucose. dTDP-glucose <=> dTDP-4-oxo-6-deoxy-D-glucose + H2O (R06513, EC 4.2.1.46). Catalysed by dTDP-glucose 4,6-dehydratase: RY45_15005.
